One subsystem of 242619.8 (emmamglass/PATHGENN), a genome-scale metabolic model of Porphyromonas gingivalis W83: 12 reactions and 13 genes.
The model file names no subsystems; reactions are grouped by the subsystem or pathway that their identifiers have in BiGG, VMH, KEGG or MetaCyc, so a group may be only a fragment of its pathway.
Gene identifiers with a prefix, such as pgi:PG_1593, appear to be sequence matches in KEGG and can belong to other species.

reaction | equation | compartment | EC | gene rule | PMID
ATP:shikimate 3-phosphotransferase | Shikimate + ATP <=> 3-phosphoshikimate + ADP + H+ | cytosol | 2.7.1.71 | pgi:PG_1593 | -
3-Phosphoshikimate 1-Carboxyvinyltransferase | Phosphoenolpyruvate + 3-phosphoshikimate => 5-O--1-Carboxyvinyl-3-phosphoshikimate + Phosphate | cytosol | 2.5.1.19 | pgi:PG_1944 or elt:FGE20_03965 | -
Chorismate Synthase | 5-O--1-Carboxyvinyl-3-phosphoshikimate => Phosphate + Chorismate | cytosol | 4.2.3.5 | pgi:PG_1314 | -
ANS | Chorismate + L-Glutamine => Anthranilate + Pyruvate + L-Glutamate + H+ | cytosol | 4.1.3.27 | bba:Bd0234 or pgi:PG_0713 | -
ANPRT | Anthranilate + PRPP => N-5-phosphoribosyl-anthranilate + PPi + H+ | cytosol | 2.4.2.18 | daa:AKL17_1428 | -
Chorismate Pyruvate-Lyase (Amino-Accepting; Anthranilate-Forming) | NH3 + Chorismate => H2O + Pyruvate + H+ + Anthranilate | cytosol | 4.1.3.27 | bba:Bd0234 or pgi:PG_0713 | -
Chorismate Mutase | Chorismate => Prephenate | cytosol | 5.4.99.5 | pgi:PG_0885 | -
L-arogenate:2-oxoglutarate aminotransferase | Pretyrosine + Oxaloacetate <=> L-Aspartate + Prephenate | cytosol | 2.6.1.57, 2.6.1.78 | mdv:C5Q96_00430 | -
Shikimate 5-Dehydrogenase | NADP + Shikimate <=> 3-Dehydroshikimate + NADPH + H+ | cytosol | 1.1.1.25, 1.1.1.282 | ptp:RCA23_c30470 or pgi:PG_0978 | -
3-DEHYDROQUINATE-DEHYDRATASE-RXN | 5-Dehydroquinate <=> H2O + 3-Dehydroshikimate | cytosol | 4.2.1.10 | pgi:PG_1731 | -
Phosphoenolpyruvate:D-Erythrose-4-Phosphate C-(1-Carboxyvinyl)Transferase (Phosphate Hydrolysing, 2-Carboxy-2-Oxoethyl-Forming) | H2O + Phosphoenolpyruvate + D-Erythrose4-phosphate => DAHP + Phosphate | cytosol | 2.5.1.54, 4.1.2.15 | - | -
3-Dehydroquinate-Synthase-Rxn.D | DAHP => Phosphate + 5-Dehydroquinate | cytosol | 4.2.3.4 | pgi:PG_1247 | -

Genes: bba:Bd0234, pgi:PG_0713, pgi:PG_1593, ptp:RCA23_c30470, pgi:PG_0978, pgi:PG_1731, pgi:PG_1944, elt:FGE20_03965, pgi:PG_1247, pgi:PG_0885, pgi:PG_1314, daa:AKL17_1428, mdv:C5Q96_00430

Subsystem: Phenylalanine, tyrosine and tryptophan biosynthesis